SRR9275479.asm1 (Gibbons-Lab/2021_microbiome_course_data): Inorganic Ion Transport and Metabolism
Organism: an organism or community that the file does not name
46 reactions and 41 genes.
The model file names no subsystems; reactions are grouped by the subsystem or pathway that their identifiers have in BiGG, VMH, KEGG or MetaCyc, so a group may be only a fragment of its pathway.

1. Copper (Cu+2) ABC transporter (periplasm) (CU2abcpp), EC 3.6.3.4
   ATP [cytosol] + Copper [cytosol] + H2O [cytosol] -> ADP [cytosol] + Copper [periplasm] + H+ [cytosol] + Phosphate [cytosol]
   Genes: k141_23_33 or k141_35_63

2. Iron transport from ferric-dicitrate via ABC system (periplasm) (FE3DCITabcpp)
   ATP [cytosol] + Fe(III)dicitrate [periplasm] + H2O [cytosol] -> ADP [cytosol] + 2 Citrate [cytosol] + Iron (Fe3+) [cytosol] + H+ [cytosol] + Phosphate [cytosol]
   Genes: k141_32_198 or k141_5_8

3. Iron (III) transport via ABC system (periplasm to cytoplasm) (FE3abcpp), EC 3.6.3.30
   ATP [cytosol] + Iron (Fe3+) [periplasm] + H2O [cytosol] -> ADP [cytosol] + Iron (Fe3+) [cytosol] + H+ [cytosol] + Phosphate [cytosol]
   Genes: k141_31_159 or (k141_28_217 and k141_31_159)

4. Fe-enterobactin transport via ABC system (periplasm) (FEENTERabcpp), EC 3.6.3.34
   ATP [cytosol] + Fe-enterobactin [periplasm] + H2O [cytosol] -> ADP [cytosol] + Fe-enterobactin [cytosol] + H+ [cytosol] + Phosphate [cytosol]

5. Fe-enterobactin reduction (Fe(III)-unloading) (FEENTERR1)
   FADH2 + 2 Fe-enterobactin -> 2 Enterochelin + FAD + 2 Fe2+ + 2 H+  (cytosol)

6. Iron (Fe+2) transport out via proton antiport (periplasm) (FE2t3pp)
   Fe2+ [cytosol] + H+ [periplasm] -> Fe2+ [periplasm] + H+ [cytosol]

7. Iron (II) transport via ABC system (periplasm) (FE2abcpp)
   ATP [cytosol] + Fe2+ [periplasm] + H2O [cytosol] -> ADP [cytosol] + Fe2+ [cytosol] + H+ [cytosol] + Phosphate [cytosol]
   Genes: k141_28_11 or (k141_15_145 and k141_15_146)

8. Iron (II) transport in via proton symport (periplasm) (FE2t2pp)
   Fe2+ [periplasm] + H+ [periplasm] -> Fe2+ [cytosol] + H+ [cytosol]
   Genes: k141_14_19

9. Enterochelin transport (secretion periplasm) (FEENTERtex)
   Enterochelin [periplasm] + H+ [periplasm] -> Enterochelin [extracellular space] + H+ [cytosol]

10. Hydrogen sulfide oxidation (H2SO)
   Hydrogen sulfide + 2 O2 -> 2 H+ + Sulfate  (cytosol)
   Genes: none (spontaneous)

11. Mercury (Hg+2) ABC transporter (periplasm) (HG2abcpp)
   ATP [cytosol] + H2O [cytosol] + Mercury charged 2 [cytosol] -> ADP [cytosol] + H+ [cytosol] + Mercury charged 2 [periplasm] + Phosphate [cytosol]
   Genes: k141_23_33 or k141_35_63

12. Magnesium (Mg+2) ABC transporter (ubtake, periplasm) (MG2uabcpp), EC 3.6.3.2
   ATP [cytosol] + H2O [cytosol] + Magnesium [periplasm] -> ADP [cytosol] + H+ [cytosol] + Magnesium [cytosol] + Phosphate [cytosol]
   Genes: k141_18_13 or k141_31_89

13. Sodium proton antiporter (H:NA is 2) (periplasm) (NAt3_2pp)
   2 H+ [periplasm] + Sodium [cytosol] -> 2 H+ [cytosol] + Sodium [periplasm]
   Genes: k141_28_37

14. Sodium transport out via proton antiport (cytoplasm to periplasm) (NAt3pp)
   H+ [periplasm] + Sodium [cytosol] -> H+ [cytosol] + Sodium [periplasm]
   Genes: k141_35_119

15. Ammonia reversible transport (periplasm) (NH4tpp)
   Ammonium [periplasm] <-> Ammonium [cytosol]
   Genes: k141_35_120 (can also be spontaneous)

16. O2 transport via diffusion (periplasm) (O2tpp)
   O2 [periplasm] <-> O2 [cytosol]
   Genes: none (spontaneous)

17. Phosphate transport via ABC system (uptake, periplasm) (PIuabcpp), EC 3.6.3.27
   ATP [cytosol] + H2O [cytosol] + Phosphate [periplasm] -> ADP [cytosol] + H+ [cytosol] + 2 Phosphate [cytosol]
   Genes: (k141_35_281 and k141_35_283) or (k141_35_281 and k141_35_282 and k141_35_283) or (k141_35_280 and k141_35_281 and k141_35_282 and k141_35_283)

18. Salmochelin S4 Fe III transport via ABC system periplasm (SALCHS4FEabcpp)
   ATP [cytosol] + H2O [cytosol] + Salmochelin-S4-Fe-III [periplasm] -> ADP [cytosol] + H+ [cytosol] + Phosphate [cytosol] + Salmochelin-S4-Fe-III [cytosol]

19. Salmochelin S4 Fe III reduction Fe III unloading (SALCHS4FER1)
   FADH2 + 2 Salmochelin-S4-Fe-III -> FAD + 2 Fe2+ + 4 H+ + 2 Salmochelin-S4  (cytosol)

20. Salmochelin S4 transport secretion periplasm (SALCHS4tex)
   H+ [periplasm] + Salmochelin-S4 [periplasm] -> H+ [cytosol] + Salmochelin-S4 [extracellular space]

21. Selenite transport via diffusion, cytosol (SELTt)
   Selenite [extracellular space] <-> Selenite [cytosol]

22. Selenatenate transport via ABC system (periplasm) (SELabcpp)
   ATP [cytosol] + H2O [cytosol] + Selenate [periplasm] -> ADP [cytosol] + H+ [cytosol] + Phosphate [cytosol] + Selenate [cytosol]
   Genes: k141_28_161 or k141_31_159 or (k141_30_42 and k141_31_159)

23. SELt
   Selenate [extracellular space] <-> Selenate [cytosol]

24. Selenate transport via proton symport (periplasm) (SELtpp)
   2 H+ [periplasm] + Selenate [periplasm] -> 2 H+ [cytosol] + Selenate [cytosol]
   Genes: k141_28_161

25. Selenite ABC transporter (periplasm) (SLNTabcpp)
   ATP [cytosol] + H2O [cytosol] + Selenite [periplasm] -> ADP [cytosol] + H+ [cytosol] + Phosphate [cytosol] + Selenite [cytosol]
   Genes: k141_28_161

26. Selenite transport via proton symport (periplasm) (SLNTtpp)
   H+ [periplasm] + Selenite [periplasm] -> H+ [cytosol] + Selenite [cytosol]
   Genes: k141_28_161

27. Sulfate transport via ABC system (periplasm) (SULabcpp), EC 3.6.3.25
   ATP [cytosol] + H2O [cytosol] + Sulfate [periplasm] -> ADP [cytosol] + H+ [cytosol] + Phosphate [cytosol] + Sulfate [cytosol]
   Genes: k141_15_102 or k141_15_145 or k141_18_51 or k141_28_118 or k141_28_161 or k141_28_217 or k141_28_24 or (k141_30_42 and k141_31_159)

28. Thiosulfate transport via ABC system (periplasm) (TSULabcpp), EC 3.6.3.25
   ATP [cytosol] + H2O [cytosol] + Thiosulfate [periplasm] -> ADP [cytosol] + H+ [cytosol] + Phosphate [cytosol] + Thiosulfate [cytosol]
   Genes: k141_15_102 or k141_15_145 or k141_28_161 or k141_28_217 or k141_28_24 or (k141_30_42 and k141_31_159)

29. Cadmium (Cd+2) ABC transporter (periplasm) (CD2abcpp), EC 3.6.3.3, 3.6.3.46
   ATP [cytosol] + Cadmium [cytosol] + H2O [cytosol] -> ADP [cytosol] + Cadmium [periplasm] + H+ [cytosol] + Phosphate [cytosol]
   Genes: k141_23_33 or k141_35_63

30. Cadmium (+2) transport in via permease (no H+) (CD2tpp)
   Cadmium [periplasm] -> Cadmium [cytosol]

31. Cadmium (Cd+2) transport out via proton antiport (periplasm) (CD2t3pp)
   Cadmium [cytosol] + H+ [periplasm] -> Cadmium [periplasm] + H+ [cytosol]
   Genes: k141_31_152

32. Chloride transport out via proton antiport (2:1) (periplasm) (CLt3_2pp)
   2 Chloride [cytosol] + H+ [periplasm] -> 2 Chloride [periplasm] + H+ [cytosol]
   Genes: k141_18_28 or k141_35_74

33. Chloride ion transport in via diffusion (periplasm) (CLtipp)
   Chloride [periplasm] -> Chloride [cytosol]
   Genes: k141_35_74

34. Cobalt (Co+2) ABC transporter (periplasm) (COBALT2abcpp)
   ATP [cytosol] + Co2+ [cytosol] + H2O [cytosol] -> ADP [cytosol] + Co2+ [periplasm] + H+ [cytosol] + Phosphate [cytosol]
   Genes: k141_23_33 or k141_35_63 or (k141_32_204 and k141_35_212)

35. Cobalt II transport via ABC system periplasm I (Cobalt2abcppI)
   ATP [cytosol] + Co2+ [periplasm] + H2O [cytosol] -> ADP [cytosol] + Co2+ [cytosol] + H+ [cytosol] + Phosphate [cytosol]
   Genes: k141_28_27 or (k141_32_204 and k141_35_212)

36. Cobalt (Co+2) transport out via proton antiport (periplasm) (COBALT2t3pp)
   Co2+ [cytosol] + H+ [periplasm] -> Co2+ [periplasm] + H+ [cytosol]
   Genes: k141_31_152

37. Potassium transport in via proton symport (periplasm) (Kt2pp)
   H+ [periplasm] + Potassium [periplasm] -> H+ [cytosol] + Potassium [cytosol]
   Genes: k141_30_6 or k141_32_209

38. Potassium transport out via proton antiport (periplasm) (Kt3pp)
   H+ [periplasm] + Potassium [cytosol] -> H+ [cytosol] + Potassium [periplasm]
   Genes: k141_35_119

39. Manganese (Mn+2) transport out via proton antiport (periplasm) (MN2t3pp)
   H+ [periplasm] + Manganese [cytosol] -> H+ [cytosol] + Manganese [periplasm]
   Genes: k141_31_152

40. Manganese Mn2 transport via ABC system periplasm (MNabc_1), EC 3.6.3.35
   ATP [cytosol] + H2O [cytosol] + Manganese [periplasm] -> ADP [cytosol] + H+ [cytosol] + Manganese [cytosol] + Phosphate [cytosol]
   Genes: k141_15_145 or k141_35_212 or (k141_15_145 and k141_15_146)

41. Nickle (Ni+2) ABC transporter (periplasm) (NI2abcpp), EC 3.6.3.24
   ATP [cytosol] + H2O [cytosol] + Nickel [cytosol] -> ADP [cytosol] + H+ [cytosol] + Nickel [periplasm] + Phosphate [cytosol]
   Genes: k141_23_33 or k141_28_142 or k141_35_63

42. Nickel transport via ABC system (uptake, periplasm) (NI2uabcpp), EC 3.6.3.24
   ATP [cytosol] + H2O [cytosol] + Nickel [periplasm] -> ADP [cytosol] + H+ [cytosol] + Nickel [cytosol] + Phosphate [cytosol]
   Genes: k141_28_145 or k141_28_27 or k141_31_89 or k141_31_98 or (k141_31_130 and k141_31_96) or (k141_32_204 and k141_35_212) or (k141_15_119 and k141_28_145 and k141_31_96) or (k141_15_119 and k141_31_130 and k141_31_96) or (k141_28_142 and k141_28_145 and k141_28_146 and k141_31_96)

43. Nickle (Ni+2) transport out via proton antiport (periplasm) (NI2t3pp)
   H+ [periplasm] + Nickel [cytosol] -> H+ [cytosol] + Nickel [periplasm]
   Genes: k141_31_152

44. Zinc (Zn+2) ABC transporter, efflux (periplasm) (ZN2abcpp), EC 3.6.3.5
   ATP [cytosol] + H2O [cytosol] + Zinc [cytosol] -> ADP [cytosol] + H+ [cytosol] + Phosphate [cytosol] + Zinc [periplasm]
   Genes: k141_23_33 or k141_35_63

45. Zinc (Zn+2) transport via ABC system (periplasm) (ZNabcpp), EC 3.6.3.5
   ATP [cytosol] + H2O [cytosol] + Zinc [periplasm] -> ADP [cytosol] + H+ [cytosol] + Phosphate [cytosol] + Zinc [cytosol]
   Genes: k141_15_145 or k141_15_59

46. Zinc (Zn+2) transport out via proton antiport (periplasm) (ZN2t3pp)
   H+ [periplasm] + Zinc [cytosol] -> H+ [cytosol] + Zinc [periplasm]
   Genes: k141_31_152

Genes: k141_23_33, k141_35_63, k141_31_152, k141_18_28, k141_35_74, k141_32_204, k141_35_212, k141_28_27, k141_28_11, k141_15_145, k141_15_146, k141_14_19, k141_32_198, k141_5_8, k141_31_159, k141_28_217, k141_30_6, k141_32_209, k141_35_119, k141_18_13, k141_31_89, k141_28_37, k141_35_120, k141_28_142, k141_28_145, k141_31_98, k141_31_130, k141_31_96, k141_15_119, k141_28_146, k141_35_281, k141_35_283, k141_35_282, k141_35_280, k141_28_161, k141_30_42, k141_15_102, k141_18_51, k141_28_118, k141_28_24, k141_15_59